A KEGG organism pathway
Organism: Acinetobacter baumannii AC29 (Prokaryotes > Bacteria > other Gammaproteobacteria > Acinetobacter)
Derived from the reference map by orthology, which does not show that the pathway is active here.

## Genes
- secY (BL01_03670): preprotein translocase subunit SecY [K03076]
- BL01_03410: preprotein translocase subunit SecE [K03073]
- BL01_03155: preprotein translocase subunit SecG [K03075]
- secD (BL01_10885): preprotein translocase subunit SecD [K03072]
- BL01_10890: preprotein translocase subunit SecF [K03074]
- BL01_10880: preprotein translocase subunit YajC [K03210]
- BL01_15000: membrane protein insertase [K03217]
- secA (BL01_10620): preprotein translocase subunit SecA [K03070; EC 7.4.2.8]
- BL01_16890: preprotein translocase subunit SecB [K03071]
- BL01_07665: RNA-binding protein [K03106; EC 3.6.5.4]
- BL01_04090: cell division protein FtsY [K03110]
- BL01_12845: preprotein translocase subunit TatA [K03116]
- BL01_12850: preprotein translocase subunit TatB [K03117]
- BL01_12855: preprotein translocase [K03118]
- BL01_06205: signal peptidase [K03100; EC 3.4.21.89]
- BL01_01620: lipoprotein signal peptidase [K03101; EC 3.4.23.36]

Name of this pathway: Protein export - Acinetobacter baumannii AC29
KEGG pathway abw03060
Class: Genetic Information Processing > Folding, sorting and degradation
